1101 (emmaatlls/git_repository_emma): Glyoxylate and dicarboxylate metabolism
Organism: an organism or community that the file does not name
6 reactions and 11 genes.
The model file names no subsystems; reactions are grouped by the subsystem or pathway that their identifiers have in BiGG, VMH, KEGG or MetaCyc, so a group may be only a fragment of its pathway.

reaction | equation | compartment | EC | gene rule | PMID
2-dehydro-3-deoxy-phosphogluconate aldolase | 4 Hydroxy 2 oxoglutarate <-> Glyoxylate + Pyruvate | cytosol | 4.1.3.16, 4.1.3.42 | HAOEBK_05200 | -
Glyoxylate oxidase | Glyoxylate + H2O + NAD+ -> 2 H+ + NADH + Oxalate | cytosol | - | HAOEBK_00227 | -
Serine-glyoxilate aminotransferase | Glyoxylate + L-Serine <-> Glycine + Hydroxypyruvate | cytosol | 2.6.1.45 | HAOEBK_00325 | -
Glycine oxidase | Glycine + H2O + O2 -> Glyoxylate + Hydrogen peroxide + Ammonium | cytosol | 1.4.3.19, 1.4.3.3 | HAOEBK_04839 | -
Glycolate oxidase | Glycolate + O2 -> Glyoxylate + Hydrogen peroxide | cytosol | 1.1.3.15 | HAOEBK_00330 or (HAOEBK_02758 and HAOEBK_02759 and HAOEBK_02760) | -
(3R)-3-Hydroxybutanoyl-CoA hydro-lyase | (R)-3-Hydroxybutyryl-CoA <-> Crotonoyl-CoA + H2O | cytosol | 4.2.1.55 | HAOEBK_03885 or HAOEBK_04377 or HAOEBK_05161 | -